LPlantarum (Anna-cell/mimeco): L-phenylalanine degradation III
Organism: an organism or community that the file does not name
24 reactions and 19 genes.

reaction | equation | compartment | EC | gene rule | PMID
L-Tryptophan:2-oxoglutarate aminotransferase | 2-Oxoglutarate + L-Tryptophan <=> L-Glutamate + Indolepyruvate | cytosol | 2.6.1.1, 2.6.1.57, 2.6.1.27 | WP_003642620.1 or WP_003643296.1 or WP_016511714.1 or WP_025015639.1 | -
L-Phenylalanine:2-oxoglutarate aminotransferase | 2-Oxoglutarate + L-Phenylalanine <=> L-Glutamate + Phenylpyruvate | cytosol | 2.6.1.1, 2.6.1.57, 2.6.1.27 | WP_003642620.1 or WP_003643296.1 or WP_013355168.1 or WP_016511714.1 or WP_025015639.1 | -
5-Hydroxy-L-tryptophan:2-oxoglutarate aminotransferase | 2-Oxoglutarate + 5-Hydroxy-L-tryptophan <=> L-Glutamate + 5-Hydroxyindolepyruvate | cytosol | 2.6.1.1, 2.6.1.57, 2.6.1.27 | WP_003642620.1 or WP_003643296.1 or WP_016511714.1 or WP_025015639.1 | -
L-phenylalanine:pyruvate aminotransferase | Pyruvate + L-Phenylalanine <=> L-Alanine + Phenylpyruvate | cytosol | 2.6.1.58 | - | -
L-tyrosine:pyruvate aminotransferase | Pyruvate + L-Tyrosine <=> L-Alanine + p-hydroxyphenylpyruvate | cytosol | 2.6.1.58 | - | -
phenylpyruvate carboxy-lyase (phenylacetaldehyde-forming) | H+ + Phenylpyruvate => CO2 + alpha-Tolualdehyde | cytosol | 4.1.1.43 | WP_022638187.1 | -
Phenylethylalcohol:NAD+ oxidoreductase | NAD + 2-phenylethanol <=> H+ + NADH + alpha-Tolualdehyde | cytosol | 1.1.1.1 | WP_003642307.1 or WP_022638376.1 | -
3-(indol-3-yl)pyruvate carboxy-lyase [(2-indol-3-yl)acetaldehyde-forming] | H+ + Indolepyruvate => CO2 + Indoleacetaldehyde | cytosol | 4.1.1.43 | WP_022638187.1 | -
Ethanol:NAD+ oxidoreductase | NAD + Ethanol <=> H+ + NADH + Acetaldehyde | cytosol | 1.1.1.1 | WP_022638376.1 | -
Glycerol:NAD+ oxidoreductase | NAD + Glycerol <=> H+ + NADH + D-Glyceraldehyde | cytosol | 1.1.1.1 | WP_003642161.1 or WP_003642162.1 or WP_003642522.1 or WP_003643430.1 or WP_003643521.1 or WP_013355859.1 or WP_013355876.1 or WP_022638376.1 or WP_022638522.1 | -
Retinol:NAD+ oxidoreductase | NAD + Retinol <=> H+ + NADH + Retinal | cytosol | 1.1.1.1 | WP_003644332.1 or WP_013355178.1 or WP_022638376.1 | -
Propane-1,3-diol:NAD+ 1-oxidoreductase | H+ + NADH + Propanal <=> NAD + Optal | cytosol | 1.1.1.1 | WP_003644879.1 or WP_022638376.1 | -
4-Hydroxyphenylethanol:NAD+ oxidoreductase | NAD + Tyrosol <=> H+ + NADH + 4-Hydroxyphenylacetaldehyde | cytosol | 1.1.1.1 | WP_003642307.1 or WP_022638376.1 | -
rxn03282 | NAD + 5beta-Cholestane-3alpha,7alpha,26-triol <=> H+ + NADH + 3alpha,7alpha-Dihydroxy-5beta-cholestan-26-al | cytosol | 1.1.1.1 | WP_022638376.1 | -
3,4-Dihydroxyphenylethyleneglycol:NAD+ oxidoreductase | NAD + 3,4-Dihydroxyphenylethyleneglycol <=> H+ + NADH + 3,4-Dihydroxymandelaldehyde | cytosol | 1.1.1.1 | WP_022638376.1 | -
3-Methylbutanol:NAD(P) oxidoreductase | NAD + Isoamyl alcohol <=> H+ + NADH + 3-Methylbutanal | cytosol | 1.1.1.1 | WP_022638376.1 | -
1-hydroxymethylnaphthalene:NAD+ oxidoreductase | NAD + 1-Naphthalenemethanol <=> H+ + NADH + 1-Naphthaldehyde | cytosol | 1.1.1.1 | WP_022638376.1 | -
(2-naphthyl)methanol:NAD+ oxidoreductase | NAD + (2-Naphthyl)methanol <=> H+ + NADH + 2-Naphthaldehyde | cytosol | 1.1.1.1 | WP_022638376.1 | -
Trichloroethanol:NAD+ oxidoreductase | H+ + NADH + Chloral hydrate => H2O + NAD + Trichloroethanol | cytosol | 1.1.1.1 | WP_022638376.1 | -
alcophosphamide:NAD+ oxidoreductase | H+ + NADH + Aldophosphamide <=> NAD + Alcophosphamide | cytosol | 1.1.1.1 | WP_022638376.1 | -
2-phenyl-1,3-propanediol monocarbamate:NAD+ oxidoreductase | NAD + 2-Phenyl-1,3-propanediol monocarbamate <=> H+ + NADH + 3-Carbamoyl-2-phenylpropionaldehyde | cytosol | 1.1.1.1 | WP_022638376.1 | -
4-hydroxy-5-phenyltetrahydro-1,3-oxazin-2-one:NAD+ oxidoreductase | NAD + 4-Hydroxy-5-phenyltetrahydro-1,3-oxazin-2-one <=> H+ + NADH + 5-Phenyl-1,3-oxazinane-2,4-dione | cytosol | 1.1.1.1 | WP_022638376.1 | -
trans-3-Chloro-2-propene-1-ol:NAD+ oxidoreductase | NAD + trans-3-Chloro-2-propene-1-ol <=> H+ + NADH + 3-Chloroallyl aldehyde | cytosol | 1.1.1.1 | WP_022638376.1 | -
cis-3-Chloro-2-propene-1-ol:NAD+ oxidoreductase | NAD + cis-3-Chloro-2-propene-1-ol <=> H+ + NADH + cis-3-Chloroallyl aldehyde | cytosol | 1.1.1.1 | WP_022638376.1 | -